SRR9219846.asm1 (Gibbons-Lab/2021_microbiome_course_data): Fatty acid synthesis
Organism: an organism or community that the file does not name
4 reactions and 7 genes.
The model file names no subsystems; reactions are grouped by the subsystem or pathway that their identifiers have in BiGG, VMH, KEGG or MetaCyc, so a group may be only a fragment of its pathway.

reaction | equation | compartment | EC | gene rule | PMID
Fatty acid biosynthesis (n-C14:1) | Dodecanoyl-ACP (n-C12:0ACP) + 2 H+ + Malonyl-[acyl-carrier protein] + NADPH → Acyl carrier protein + CO2 + H2O + NADP+ + Cis-tetradec-7-enoyl-[acyl-carrier protein] (n-C14:1) | cytosol | - | (k141_251_49 and k141_251_52 and k141_29_46) or (k141_251_49 and k141_251_51 and k141_251_52 and k141_29_46) | -
B-ketoacyl synthetase (octadecanoate) | Acetyl-CoA + 23 H+ + 8 Malonyl CoA + 16 NADPH → 8 CO2 + 9 CoA + 7 H2O + 16 NADP+ + Octadecanoate (n-C18:0) | cytosol | 2.3.1.41 | (k141_251_49 and k141_251_51 and k141_251_52 and k141_251_53 and k141_255_35) or (k141_251_49 and k141_251_51 and k141_251_52 and k141_251_53 and k141_258_77 and k141_29_46) | -
B-ketoacyl synthetase (n-C18:1) | Acetyl-CoA + 22 H+ + 8 Malonyl CoA + 15 NADPH → 8 CO2 + 9 CoA + 7 H2O + 15 NADP+ + Octadecenoate (n-C18:1) | cytosol | - | (k141_251_49 and k141_251_51 and k141_251_52 and k141_251_53 and k141_255_35) or (k141_251_49 and k141_251_51 and k141_251_52 and k141_251_53 and k141_258_77 and k141_29_46) | -
B-ketoacyl synthetase (n-C16:1) | Acetyl-CoA + 19 H+ + 7 Malonyl CoA + 13 NADPH → 7 CO2 + 8 CoA + 6 H2O + Hexadecenoate (n-C16:1) + 13 NADP+ | cytosol | - | (k141_251_49 and k141_251_51 and k141_251_52 and k141_251_53 and k141_255_35) or (k141_251_49 and k141_251_51 and k141_251_52 and k141_251_53 and k141_258_77 and k141_29_46) | -